One subsystem of AGORA2 Enterococcus faecalis 7430416 3, a genome-scale metabolic model of Enterococcus faecalis 7430416 3, version 2.01: 4 reactions and 6 genes.

1. Citrate Lyase, EC 4.1.3.6
   Citrate => Acetate + Oxaloacetate  (cytosol)
   Genes: QA9_RS03540 or QA9_RS03535 or QA9_RS03545
   Rhea 10763; KEGG R00362; MetaNetX MNXR96731

2. Malate Dehydrogenase, EC 1.1.1.299, 1.1.1.37
   L-malate + Nicotinamide adenine dinucleotide <=> proton + Nicotinamide adenine dinucleotide - reduced + Oxaloacetate  (cytosol)
   Genes: 1151207.3.233_38.peg or 1151207.3.550_38.peg
   Rhea 21435; KEGG R00342; MetaNetX MNXR101439

3. fumarate reductase, EC 1.3.99.1
   Fumarate + Ubiquinol-8 => Ubiquinone-8 + Succinate  (cytosol)

4. succinate dehydrogenase, EC 1.3.5.2
   Flavin adenine dinucleotide oxidized + Succinate <=> Flavin adenine dinucleotide reduced + Fumarate  (cytosol)
   Genes: QA9_RS11530
   MetaNetX MNXR82874

Subsystem: Citric acid cycle